2015_05_06_model (marichards/methanococcus): Glutathione metabolism
Organism: an organism or community that the file does not name
5 reactions and 5 genes.
The model file names no subsystems; reactions are grouped by the subsystem or pathway that their identifiers have in BiGG, VMH, KEGG or MetaCyc, so a group may be only a fragment of its pathway.

1. glutathione:NADP+ oxidoreductase (rxn00086_c0), EC 1.6.4.2, 1.8.1.7
   H + NADPH + Oxidized_glutathione → NADP + 2 GSH  (cytosol)
   Genes: mmp1332

2. glutathione hydralase (periplasmic) (rxn00350_c0), EC 2.3.2.2, 3.4.11.4
   H2O + GSH → L-Glutamate + Cys-Gly  (cytosol)

3. membrane alanyl aminopeptidase (rxn00650_c0), EC 3.4.11.2, 3.4.11.1, 3.4.11.23, 3.4.13.3
   H2O + Cys-Gly ⇌ Glycine + L-Cysteine  (cytosol)
   Genes: mmp1204 or mmp1444

4. gamma-L-Glutamyl-L-cysteine:glycine ligase (ADP-forming) (rxn00351_c0), EC 6.3.2.3
   ATP + Glycine + gamma-Glutamylcysteine → H + Phosphate + ADP + GSH  (cytosol)
   Genes: mmp1600

5. L-Glutamate:L-cysteine gamma-ligase (ADP-forming) (rxn00646_c0), EC 6.3.2.2
   ATP + L-Glutamate + L-Cysteine → H + Phosphate + ADP + gamma-Glutamylcysteine  (cytosol)
   Genes: mmp0437

Genes: mmp1204, mmp1444, mmp1332, mmp1600, mmp0437